Cardiolipin Biosynthesis CL(10:0/i-18:0/i-20:0/22:0) (SMP0182171)

Organism: Homo sapiens
Category: Metabolite Pathway / Metabolic

Summary
Cardiolipin (CL) is an important component of the inner mitochondrial membrane where it constitutes about 20% of the total lipid composition. It is essential for the optimal function of numerous enzymes that are involved in mitochondrial energy metabolism (Wikipedia). Cardiolipin biosynthesis occurs mainly in the mitochondria, but there also exists an alternative synthesis route for CDP-diacylglycerol that takes place in the endoplasmic reticulum. This second route may supplement this pathway. All membrane-localized enzymes are coloured dark green in the image. First, dihydroxyacetone phosphate (or glycerone phosphate) from glycolysis is used by the cytosolic enzyme glycerol-3-phosphate dehydrogenase [NAD(+)] to synthesize sn-glycerol 3-phosphate. Second, the mitochondrial outer membrane enzyme glycerol-3-phosphate acyltransferase esterifies an acyl-group to the sn-1 position of sn-glycerol 3-phosphate to form 1-acyl-sn-glycerol 3-phosphate (lysophosphatidic acid or LPA). Third, the enzyme 1-acyl-sn-glycerol-3-phosphate acyltransferase converts LPA into phosphatidic acid (PA or 1,2-diacyl-sn-glycerol 3-phosphate) by esterifying an acyl-group to the sn-2 position of the glycerol backbone. PA is then transferred to the inner mitochondrial membrane to continue cardiolipin synthesis. Fourth, magnesium-dependent phosphatidate cytidylyltransferase catalyzes the conversion of PA into CDP-diacylglycerol. Fifth, CDP-diacylglycerol--glycerol-3-phosphate 3-phosphatidyltransferase synthesizes phosphatidylglycerophosphate (PGP). Sixth, phosphatidylglycerophosphatase and protein-tyrosine phosphatase dephosphorylates PGP to form phosphatidylglycerol (PG). Last, cardiolipin synthase catalyzes the synthesis of cardiolipin by transferring a phosphatidyl group from a second CDP-diacylglycerol to PG. It requires a divalent metal cation cofactor.

Reactions among these elements
1. Dihydroxyacetone phosphate + NADH => Glycerol 3-phosphate + NAD; catalysed by Glycerol-3-phosphate dehydrogenase [NAD(+)], cytoplasmic (GPD1)
2. Decanoyl-CoA + Glycerol 3-phosphate => Coenzyme A + LysoPA(10:0/0:0); catalysed by Glycerol-3-phosphate acyltransferase (GPAM), glycerol-3-phosphate acyltransferase
3. LysoPA(10:0/0:0) + Isooctadecanoyl-CoA => Coenzyme A + PA(10:0/i-18:0); catalysed by 1-Acyl-sn-glycerol-3-phosphate acyltransferase epsilon

Proteins
Glycerol-3-phosphate dehydrogenase [NAD(+)], cytoplasmic (GPD1, P21695); 1-Acyl-sn-glycerol-3-phosphate acyltransferase epsilon (AGPAT5, Q9NUQ2); Phosphatidate cytidylyltransferase 2 (CDS2, O95674); CDP-diacylglycerol--glycerol-3-phosphate 3-phosphatidyltransferase, mitochondrial (PGS1, Q32NB8); Phosphatidylglycerophosphatase and protein-tyrosine phosphatase 1 (PTPMT1, Q8WUK0); Glycerol-3-phosphate acyltransferase

Genes in the diagram
GPAM

Metabolites
Coenzyme A; Cytidine monophosphate; Cytidine triphosphate; Decanoyl-CoA; Dihydroxyacetone phosphate; Glycerol 3-phosphate; Hydrogen Ion; Isooctadecanoyl-CoA; LysoPA(10:0/0:0); NAD; NADH; PA(10:0/i-18:0); PG(16:0/16:0); Phosphate; Pyrophosphate; Water

References
PMID 16678169, PMID 21173190, PMID 22409430, PMID 18238778, PMID 16460752, PMID 24549054, PMID 7772607, PMID 14702039, PMID 17974005